Lipids in an organism or community that the file does not name
Subsystem of carve_LBmedium_gram_Btheta (inestm28/BioinformaticsDissertation2022), a genome-scale metabolic model of an organism or community that the file does not name. It holds 4 reactions and 5 genes.
The model file names no subsystems; reactions are grouped by the subsystem or pathway that their identifiers have in BiGG, VMH, KEGG or MetaCyc, so a group may be only a fragment of its pathway.

1. Acyl CoA dehydrogenase  decanoyl CoA (ACOAD4_1), EC 1.3.99.3
   Decanoyl CoA + NAD+ <-> Trans-Dec-2-enoyl-CoA + H+ + NADH  (cytosol)
   Genes: WP_008763249.1

2. Acyl CoA dehydrogenase  dodecanoyl CoA (ACOAD5_1)
   Dodecanoyl CoA n C120CoA + NAD+ <-> H+ + NADH + Trans Dodec 2 enoyl CoA  (cytosol)
   Genes: WP_008763249.1

3. Acyl-CoA dehydrogenase (hexadecanoyl-CoA) (ACOAD7)
   NAD+ + Palmitoyl-CoA (n-C16:0CoA) <-> H+ + Trans-Hexadec-2-enoyl-CoA + NADH  (cytosol)
   Genes: WP_008763249.1

4. B-ketoacyl synthetase (n-C14:0) (KAS2), EC 2.3.1.41
   Acetyl-CoA + 17 H+ + 6 Malonyl CoA + 12 NADPH -> 6 CO2 + 7 CoA + 5 H2O + 12 NADP+ + Tetradecanoate (n-C14:0)  (cytosol)
   Genes: (WP_008762708.1 and WP_008762962.1 and WP_008765648.1) or (WP_008760764.1 and WP_008762708.1 and WP_008762962.1 and WP_008765648.1)